Reactions with no subsystem in an organism or community that the file does not name
Subsystem of iSyn706 (extrevaro/CYANICA), a genome-scale metabolic model of an organism or community that the file does not name. It holds 11 reactions.

1. HCO3 equilibration reaction (HCO3E), EC 4.2.1.1
   CO2 + H2O <-> H+ + Bicarbonate  (cytoplasm)

2. succinate dehydrogenase (periplasm) (SUCDpp_syn)
   Plastoquinone [periplasm] + Succinate [cytoplasm] -> Fumarate [cytoplasm] + Plastoquinol [periplasm]

3. BiomassReaction
   40.7499 H2O + 0.000335 NADPH + 0.000111667 NADP+ + 0.268782 L-Glutamate + 0.0211925 GTP + 45.0218 ATP + 0.000279167 Acetyl-CoA + 3.12667e-05 Malonyl-CoA + 0.0001675 CoA + 0.164268 L-Glutamine + 0.000223333 chorismate + 0.000223333 S-Adenosyl-L-methionine + 0.000223333 Adenosylcobalamin + 0.293663 L-Aspartate + 0.0332705 Putrescine + 0.000223333 10-Formyltetrahydrofolate + 0.000223333 5,6,7,8-Tetrahydrofolate + 4.46667e-05 NADH + 0.0001136 Ammonium + 0.00178667 NAD+ + 0.127051 L-Alanine + 0.148822 L-Arginine + 0.119711 L-Asparagine + 0.00114873 beta-Carotene + 0.000975336 Zeaxanthin + 0.000845291 Echinenone + 0.0182121 L-Methionine + 4.544e-05 Calcium + 0.00711328 Chlorophyll a + 3.02934e-05 Co2+ + 0.0219546 UTP + 0.019836 CTP + 3.02934e-05 Cu2+ + 0.0294078 L-Cysteine + 0.0244044 L-Lysine + 0.00197548 dCTP + 0.00710045 1,2-Diacyl-3-beta-D-galactosyl-sn-glycerol (n-C16) + 0.00495163 Digalactosyl-diacylglycerol(n-C16) + 0.00151122 1,2-Diacyl-3-beta-D-galactosyl-sn-glycerol (n-C16:1) + 0.00105388 Digalactosyl-diacylglycerol(n-C16:1) + 0.000120654 1,2-Diacyl-3-beta-D-galactosyl-sn-glycerol (n-C18:0) + 8.41401e-05 Digalactosyl-diacylglycerol(n-C18:0) + 0.00286427 1,2-Diacyl-3-beta-D-galactosyl-sn-glycerol (n-C18:1) + 0.00199745 Digalactosyl-diacylglycerol(n-C18:1) + 0.00286427 mgdg181_9 + 0.00199745 dgdg181_9 + 0.00174136 mgdg182 9 12 + 0.00121437 dgdg182 9 12 + 9.84335e-05 mgdg183 6 9 12 + 6.86444e-05 dgdg183 6 9 12 + 9.84335e-05 mgdg183 9 12 15 + 6.86444e-05 dgdg183 9 12 15 + 0.0932313 Glycine + 0.0549541 L-Histidine + 0.199664 L-Isoleucine + 0.326459 L-Leucine + 0.138938 L-Phenylalanine + 0.147004 L-Proline + 0.201159 L-Serine + 0.227966 L-Threonine + 0.0457455 L-Tryptophan + 0.0790559 L-Tyrosine + 0.242981 L-Valine + 3.02206 Glycogen + 0.00476478 Sulfoquinovosyldiacylglycerol (n-C16:0) + 0.00101411 Sulfoquinovosyldiacylglycerol (n-C16:1) + 8.0965e-05 Sulfoquinovosyldiacylglycerol (n-C18:0) + 0.00192207 Sulfoquinovosyldiacylglycerol (n-C18:1) + 0.00192207 sqdg181_9 + 0.00116854 sqdg182 9 12 + 6.6054e-05 sqdg183 9 12 15 + 6.6054e-05 sqdg183 6 9 12 + 0.00186854 Phosphatidylglycerol (dihexadecanoyl, n-C16:0) + 0.000397689 Phosphatidylglycerol (dihexadec-9-enoyl, n-C16:1) + 3.1751e-05 Phosphatidylglycerol (dioctadecanoyl, n-C18:0) + 0.000753754 Phosphatidylglycerol (dioctadec-enoyl, n-C18:1) + 0.000753754 pg181_9 + 0.000458252 pg182 9 12 + 2.59035e-05 pg183 6 9 12 + 2.59035e-05 pg183 9 12 15 + 0.00216374 dATP + 0.00198129 dGTP + 0.00217121 dTTP + 0.0252278 Peptidoglycan subunit of Synechocystis sp. PCC8603 + 0.000541853 gamma-Carotene + 8.83638e-05 alpha-Tocopherol + 4.86001e-06 beta-Tocopherol + 4.86001e-06 gamma-Tocopherol + 7.51092e-05 delta-Tocopherol + 0.00674427 Spermidine + 9.82667e-05 Succinyl-CoA + 0.000223333 FAD + 0.000223333 5,10-Methylenetetrahydrofolate + 0.000223333 5-Methyltetrahydrofolate + 0.000223333 Heme O + 0.000223333 Protoheme + 0.000223333 Reduced glutathione + 5.53526e-05 Undecaprenyl diphosphate + 0.000223333 Riboflavin + 0.001704 potassium + 7.57334e-05 magnesium + 6.816e-05 Fe2+ + 6.816e-05 Fe3+ + 3.02934e-05 Mn2+ + 3.02934e-05 Molybdate + 3.02934e-05 Zinc + 3.78667e-05 Sulfate + 3.78667e-05 Sodium -> 45 H+ + 0.063107 Diphosphate + 45 ADP + 45 Phosphate  (cytoplasm)

4. cytochrome b6/f complex (CBFCu)
   2 H+ [cytoplasm] + pqh2 [vacuole] + 2 pcox [vacuole] -> 4 h [vacuole] + pq [vacuole] + 2 pcrd [vacuole]

5. cytochrome c oxidase, synechocystis (2 protons) (CYO1b2_syn)
   4 H+ [cytoplasm] + 2 pcrd [vacuole] + 0.5 o2 [vacuole] -> 2 h [vacuole] + 2 pcox [vacuole] + h2o [vacuole]

6. photosystem I (plastocyanin) (PSI)
   2 pcrd [vacuole] + 2 fdxo-2_2 [cytoplasm] + 2 Photon [cytoplasm] -> 2 pcox [vacuole] + 2 fdxr-2_2 [cytoplasm]

7. ferredoxin---NADP+ reductase (FNOR), EC 1.18.1.2
   H+ + NADP+ + 2 fdxr-2_2 <-> NADPH + 2 fdxo-2_2  (cytoplasm)

8. Cyclic Electron Flow (FQR)
   2 H+ [cytoplasm] + pq [vacuole] + 2 fdxr-2_2 [cytoplasm] -> pqh2 [vacuole] + 2 fdxo-2_2 [cytoplasm]

9. cytochrome b6/f complex (CBFC2)
   2 H+ [cytoplasm] + pqh2 [vacuole] + 2 ficytc6 [vacuole] -> 4 h [vacuole] + pq [vacuole] + 2 focytc6 [vacuole]

10. cytochrome c oxidase, synechocystis (2 protons) (CYO1b_syn)
   4 H+ [cytoplasm] + 0.5 o2 [vacuole] + 2 focytc6 [vacuole] -> 2 h [vacuole] + h2o [vacuole] + 2 ficytc6 [vacuole]

11. photosystem II (PSII)
   2 H+ [cytoplasm] + pq [vacuole] + h2o [vacuole] + 2 Photon [cytoplasm] -> 2 h [vacuole] + pqh2 [vacuole] + 0.5 o2 [vacuole]